Pathway: Metabolic pathways - Proteus penneri (part 6 of 8)
KEGG pathway ppee01100
Organism: Proteus penneri (Prokaryotes > Bacteria > Enterobacteria > Proteus)
The steps and any description are KEGG's general ones. This genome's genes are matched to them by orthology.
Only part of this genome's gene assignments is listed here.

Further reactions
* Acyl-carrier protein <=> Pantetheine 4'-phosphate. Acyl-carrier protein + H2O <=> Pantetheine 4'-phosphate + Apo-[acyl-carrier protein] (R01623, EC 3.1.4.14). Catalysed by acyl carrier protein phosphodiesterase: I6G31_06145.
* Pantetheine 4'-phosphate <=> Dephospho-CoA. Dephospho-CoA + H2O <=> Pantetheine 4'-phosphate + AMP (R03036, EC 3.6.1.9). Catalysed by nucleoside triphosphate diphosphatase: mazG (I6G31_05455).
* (S)-3-Hydroxybutanoyl-CoA <=> (R)-3-Hydroxybutanoyl-CoA (R03276, EC 5.1.2.3). Catalysed by 3-hydroxyacyl-CoA dehydrogenase / enoyl-CoA hydratase / 3-hydroxybutyryl-CoA epimerase: fadJ; 3-hydroxyacyl-CoA dehydrogenase / enoyl-CoA hydratase / 3-hydroxybutyryl-CoA epimerase / enoyl-CoA isomerase: fadB.
* Propanoyl-CoA <=> Propanoyl phosphate. Propanoyl-CoA + Orthophosphate <=> Propanoyl phosphate + CoA (R00921, EC 2.3.1.8). Catalysed by phosphate acetyltransferase: pta; putative phosphotransacetylase: I6G31_11565.
* Propanoyl-CoA <=> 2-Methylacetoacetyl-CoA. Propanoyl-CoA + Acetyl-CoA <=> CoA + 2-Methylacetoacetyl-CoA (R00927, EC 2.3.1.16). Catalysed by acetyl-CoA acyltransferase: fadA, fadI.
* Fumarate <=> L-Aspartate. L-Aspartate <=> Fumarate + Ammonia (R00490, EC 4.3.1.1). Catalysed by aspartate ammonia-lyase: aspA (I6G31_12010).
* L-Glutamate <=> L-Glutamine. L-Glutamine + H2O <=> L-Glutamate + Ammonia (R00256, EC 3.5.1.2, 6.3.5.5). Catalysed by glutaminase: glsB (I6G31_05130); carbamoyl-phosphate synthase large subunit: carB; carbamoyl-phosphate synthase small subunit: carA.
* L-Glutamate <=> D-Glutamate (R00260, EC 5.1.1.3). Catalysed by glutamate racemase: murI (I6G31_09110).
* 2-Oxoglutarate <=> L-Glutamate. 2 L-Glutamate + NADP+ <=> L-Glutamine + 2-Oxoglutarate + NADPH + H+ (R00114, EC 1.4.1.13). Catalysed by glutamate synthase (NADPH) large chain: gltB; glutamate synthase (NADPH) small chain: I6G31_06690.
* L-Glutamate <=> (S)-1-Pyrroline-5-carboxylate. (S)-1-Pyrroline-5-carboxylate + NAD+ + 2 H2O <=> L-Glutamate + NADH + H+ (R00707, EC 1.2.1.88). Catalysed by RHH-type transcriptional regulator, proline utilization regulon repressor / proline dehydrogenase / delta 1-pyrroline-5-carboxylate dehydrogenase: putA.
* Glyoxylate <=> Glycolate. Glycolate + NADP+ <=> Glyoxylate + NADPH + H+ (R00465, EC 1.1.1.79). Catalysed by glyoxylate/hydroxypyruvate reductase: ghrA.
* (4R)-4-Hydroxy-2-oxoglutarate <=> L-erythro-4-Hydroxyglutamate. L-erythro-4-Hydroxyglutamate + 2-Oxoglutarate <=> (4R)-4-Hydroxy-2-oxoglutarate + L-Glutamate (R05052, EC 2.6.1.1). Catalysed by aspartate aminotransferase: I6G31_03365.
* L-erythro-4-Hydroxyglutamate <=> L-1-Pyrroline-3-hydroxy-5-carboxylate. L-1-Pyrroline-3-hydroxy-5-carboxylate + NAD+ + 2 H2O <=> L-erythro-4-Hydroxyglutamate + NADH + H+ (R04444, EC 1.2.1.88). Catalysed by RHH-type transcriptional regulator, proline utilization regulon repressor / proline dehydrogenase / delta 1-pyrroline-5-carboxylate dehydrogenase: putA.
* L-erythro-4-Hydroxyglutamate <=> L-1-Pyrroline-3-hydroxy-5-carboxylate. L-1-Pyrroline-3-hydroxy-5-carboxylate + NADP+ + 2 H2O <=> L-erythro-4-Hydroxyglutamate + NADPH + H+ (R04445, EC 1.2.1.88). Catalysed by RHH-type transcriptional regulator, proline utilization regulon repressor / proline dehydrogenase / delta 1-pyrroline-5-carboxylate dehydrogenase: putA.
* L-erythro-4-Hydroxyglutamate <=> L-4-Hydroxyglutamate semialdehyde. L-erythro-4-Hydroxyglutamate + NADH + H+ <=> L-4-Hydroxyglutamate semialdehyde + NAD+ + H2O (R05051, EC 1.2.1.88). Catalysed by RHH-type transcriptional regulator, proline utilization regulon repressor / proline dehydrogenase / delta 1-pyrroline-5-carboxylate dehydrogenase: putA.
* (4R)-4-Hydroxy-2-oxoglutarate <=> L-erythro-4-Hydroxyglutamate. D-Aspartate + (4R)-4-Hydroxy-2-oxoglutarate <=> Oxaloacetate + L-erythro-4-Hydroxyglutamate (R05053, EC 2.6.1.21). Catalysed by D-alanine transaminase: I6G31_16290.
* Pyridoxine <=> Pyridoxine phosphate. ATP + Pyridoxine <=> ADP + Pyridoxine phosphate (R01909, EC 2.7.1.35). Catalysed by pyridoxine kinase: pdxY (I6G31_01585).
* Glycine <=> L-2-Amino-3-oxobutanoic acid. Acetyl-CoA + Glycine <=> CoA + L-2-Amino-3-oxobutanoic acid (R00371, EC 2.3.1.29). Catalysed by glycine C-acetyltransferase: I6G31_09430.
* Glycine <=> L-Threonine. L-Threonine <=> Glycine + Acetaldehyde (R00751, EC 4.1.2.48). Catalysed by threonine aldolase: I6G31_01065.
* L-Threonine <=> L-2-Amino-3-oxobutanoic acid. L-Threonine + NAD+ <=> L-2-Amino-3-oxobutanoic acid + NADH + H+ (R01465, EC 1.1.1.103). Catalysed by threonine 3-dehydrogenase: tdh (I6G31_09425).
* Ammonia <=> Hydroxylamine. Ammonia + NAD+ + H2O <=> Hydroxylamine + NADH + H+ (R00143, EC 1.7.99.1). Catalysed by hydroxylamine reductase: hcp (I6G31_14220).
* Ammonia <=> Carbamoyl phosphate. ATP + Ammonia + HCO3- <=> ADP + Carbamoyl phosphate + H2O (R00150, EC 2.7.2.2). Catalysed by carbamate kinase: I6G31_06980, arcC (I6G31_07500), I6G31_13410.
* Acetate <=> Acetyl adenylate. ATP + Acetate <=> Diphosphate + Acetyl adenylate (R00316, EC 6.2.1.1). Catalysed by acetyl-CoA synthetase: acs.
* Acetyl adenylate <=> Acetyl-CoA. Acetyl adenylate + CoA <=> AMP + Acetyl-CoA (R00236, EC 6.2.1.1). Catalysed by acetyl-CoA synthetase: acs.
* Acetaldehyde <=> Acetate. Acetaldehyde + NAD+ + H2O <=> Acetate + NADH + H+ (R00710, EC 1.2.1.3). Catalysed by aldehyde dehydrogenase (NAD+): I6G31_14215.
* Acetaldehyde <=> Phosphonoacetaldehyde. Phosphonoacetaldehyde + H2O <=> Acetaldehyde + Orthophosphate (R00747, EC 3.11.1.1). Catalysed by phosphonoacetaldehyde hydrolase: I6G31_09795.
* alpha-D-Ribose 1,2-cyclic phosphate 5-phosphate <=> D-Ribose 1,5-bisphosphate. alpha-D-Ribose 1,2-cyclic phosphate 5-phosphate + H2O <=> D-Ribose 1,5-bisphosphate (R10205, EC 3.1.4.55). Catalysed by phosphoribosyl 1,2-cyclic phosphate phosphodiesterase: I6G31_10300.
* Acetyl phosphate <=> Acetate. Acetyl phosphate + H2O <=> Acetate + Orthophosphate (R00317, EC 3.6.1.7). Catalysed by acylphosphatase: I6G31_03235.
* Pyruvate <=> Acetyl-CoA. Pyruvate + CoA + NAD+ <=> Acetyl-CoA + CO2 + NADH + H+ (R00209, EC 1.2.1.104). Catalysed by pyruvate dehydrogenase E1 component: aceE (I6G31_14485); dihydrolipoyl dehydrogenase: lpdA; pyruvate dehydrogenase E2 component (dihydrolipoyllysine-residue acetyltransferase): aceF (I6G31_14490).
* Pyruvate <=> Acetyl-CoA. Acetyl-CoA + Formate <=> CoA + Pyruvate (R00212, EC 2.3.1.54). Catalysed by formate C-acetyltransferase: pflB (I6G31_03515).
* Pyruvate <=> (R)-Lactate. (R)-Lactate + NAD+ <=> Pyruvate + NADH + H+ (R00704, EC 1.1.1.28). Catalysed by D-lactate dehydrogenase (quinone): dld (I6G31_02930); D-lactate dehydrogenase: I6G31_00510.
* Pyruvate <=> L-Cysteine. L-Cysteine + H2O <=> Hydrogen sulfide + Pyruvate + Ammonia (R00782, EC 4.4.1.13). Catalysed by cysteine-S-conjugate beta-lyase: metC; cysteine-S-conjugate beta-lyase: I6G31_01090.
* L-Cystine <=> Thiocysteine. L-Cystine + H2O <=> Pyruvate + Ammonia + Thiocysteine (R02408, EC 4.4.1.13). Catalysed by cysteine-S-conjugate beta-lyase: metC; cysteine-S-conjugate beta-lyase: I6G31_01090.
* L-Cysteate <=> 3-Sulfopyruvate. L-Cysteate + 2-Oxoglutarate <=> 3-Sulfopyruvate + L-Glutamate (R02433, EC 2.6.1.1). Catalysed by aspartate aminotransferase: I6G31_03365.
* Pyruvate <=> D-Alanine. D-Alanine + 2-Oxoglutarate <=> Pyruvate + D-Glutamate (R01148, EC 2.6.1.21). Catalysed by D-alanine transaminase: I6G31_16290.
* D-Alanine <=> D-Alanyl-D-alanine. ATP + 2 D-Alanine <=> ADP + Orthophosphate + D-Alanyl-D-alanine (R01150, EC 6.3.2.4). Catalysed by D-alanine-D-alanine ligase: ddlA (I6G31_00915).
* Pyruvate <=> D-Alanine. D-Amino acid + Pyruvate <=> 2-Oxo acid + D-Alanine (R01344, EC 2.6.1.21). Catalysed by D-alanine transaminase: I6G31_16290.
* Pyruvate <=> Mercaptopyruvate. Mercaptopyruvate + Thioredoxin <=> Hydrogen sulfide + Pyruvate + Thioredoxin disulfide (R03105, EC 2.8.1.2). Catalysed by thiosulfate/3-mercaptopyruvate sulfurtransferase: sseA (I6G31_03965).
* L-Cysteine <=> D-Cysteine (R00903, EC 5.1.1.10). Catalysed by amino-acid racemase: I6G31_15995.
* Pyruvate <=> Acetate. Pyruvate + Ubiquinone + H2O <=> Acetate + Ubiquinol + CO2 (R03145, EC 1.2.5.1). Catalysed by pyruvate dehydrogenase (quinone): poxB (I6G31_09170).
* 3-Sulfinylpyruvate <=> 3-Sulfino-L-alanine. 3-Sulfino-L-alanine + 2-Oxoglutarate <=> 3-Sulfinylpyruvate + L-Glutamate (R02619, EC 2.6.1.1). Catalysed by aspartate aminotransferase: I6G31_03365.
* L-Cysteine + [Enzyme]-cysteine <=> [Enzyme]-S-sulfanylcysteine. [Enzyme]-cysteine + L-Cysteine <=> [Enzyme]-S-sulfanylcysteine + L-Alanine (R07460, EC 2.8.1.7). Catalysed by cysteine desulfurase: I6G31_15130.
* Pyruvate <=> (R)-Lactate. (R)-Lactate + Quinone <=> Pyruvate + Hydroquinone (R11591, EC 1.1.5.12). Catalysed by D-lactate dehydrogenase (quinone): dld.
* Mercaptopyruvate <=> L-Cysteine. L-Cysteine + 2-Oxoglutarate <=> Mercaptopyruvate + Glutamate (R00896, EC 2.6.1.1). Catalysed by aspartate aminotransferase: I6G31_03365.
* Phosphoenolpyruvate <=> Pyruvate. Nucleoside triphosphate + Pyruvate <=> NDP + Phosphoenolpyruvate (R02320, EC 2.7.1.40). Catalysed by pyruvate kinase: pyk, pykF.
* 2-Oxoglutarate <=> Succinyl-CoA. 2-Oxoglutarate + CoA + NAD+ <=> Succinyl-CoA + CO2 + NADH + H+ (R08549, EC 1.2.1.105). Catalysed by 2-oxoglutarate dehydrogenase E1 component: sucA; dihydrolipoyl dehydrogenase: lpdA; 2-oxoglutarate dehydrogenase E2 component (dihydrolipoamide succinyltransferase): odhB.
* D-Glutamate <=> D-Glutamine. D-Glutamine + H2O <=> D-Glutamate + Ammonia (R01579, EC 3.5.1.2). Catalysed by glutaminase: glsB.
* L-Glutamine <=> D-Glutamine (R00579, EC 5.1.1.10). Catalysed by amino-acid racemase: I6G31_15995.
* 5'-Methylthioadenosine <=> 5'-S-Methyl-5'-thioinosine. 5'-Methylthioadenosine + H2O <=> 5'-S-Methyl-5'-thioinosine + Ammonia (R09660, EC 3.5.4.31). Catalysed by 5-methylthioadenosine/S-adenosylhomocysteine deaminase: I6G31_01005.
* 2-Methylpropanoyl-CoA <=> 2-Methylprop-2-enoyl-CoA. 2-Methylpropanoyl-CoA + Acceptor <=> 2-Methylprop-2-enoyl-CoA + Reduced acceptor (R02661, EC 1.3.8.1). Catalysed by butyryl-CoA dehydrogenase: I6G31_11965.
* 2-Methylprop-2-enoyl-CoA <=> (S)-3-Hydroxyisobutyryl-CoA. 2-Methylprop-2-enoyl-CoA + H2O <=> (S)-3-Hydroxyisobutyryl-CoA (R04224, EC 4.2.1.17). Catalysed by 3-hydroxyacyl-CoA dehydrogenase / enoyl-CoA hydratase / 3-hydroxybutyryl-CoA epimerase: fadJ; 3-hydroxyacyl-CoA dehydrogenase / enoyl-CoA hydratase / 3-hydroxybutyryl-CoA epimerase / enoyl-CoA isomerase: fadB.
* (S)-Methylmalonate semialdehyde <=> Methylmalonate. (S)-Methylmalonate semialdehyde + NAD+ + H2O <=> Methylmalonate + NADH + H+ (R03869, EC 1.2.1.3). Catalysed by aldehyde dehydrogenase (NAD+): I6G31_14215.
* (9Z,12Z,15Z)-Octadecatrienoic acid <=> Phosphatidylcholine. Phosphatidylcholine + H2O <=> 1-Acyl-sn-glycero-3-phosphocholine + (9Z,12Z,15Z)-Octadecatrienoic acid (R07859, EC 3.1.1.4). Catalysed by phospholipase A1/A2: pldA (I6G31_08255).
* (9Z,12Z,15Z)-Octadecatrienoic acid <=> Phosphatidylcholine. Phosphatidylcholine + H2O <=> 2-Acyl-sn-glycero-3-phosphocholine + (9Z,12Z,15Z)-Octadecatrienoic acid (R07860, EC 3.1.1.32). Catalysed by phospholipase A1/A2: pldA.
* D-Phenylalanine <=> Phenylpyruvate. D-Phenylalanine + H2O + Quinone <=> Phenylpyruvate + Ammonia + Hydroquinone (R01374, EC 1.4.5.1). Catalysed by D-amino-acid dehydrogenase: I6G31_17340.
* D-Phenylalanine <=> Phenylpyruvate. D-Phenylalanine + 2-Oxoglutarate <=> Phenylpyruvate + D-Glutamate (R01582, EC 2.6.1.21). Catalysed by D-alanine transaminase: I6G31_16290.
* L-Phenylalanine <=> N-Acetyl-L-phenylalanine. Acetyl-CoA + L-Phenylalanine <=> CoA + N-Acetyl-L-phenylalanine (R00693, EC 2.3.1.53). Catalysed by L-phenylalanine/L-methionine N-acetyltransferase: I6G31_07455.
* 4-Hydroxyphenylacetate <=> 3,4-Dihydroxyphenylacetate. 4-Hydroxyphenylacetate + Oxygen + NADH + H+ <=> 3,4-Dihydroxyphenylacetate + NAD+ + H2O (R02698, EC 1.14.14.9). Catalysed by flavin reductase (NADH): hpaC.
* Itaconate <=> Itaconyl-CoA. ATP + Itaconate + CoA <=> ADP + Orthophosphate + Itaconyl-CoA (R02404, EC 6.2.1.5). Catalysed by succinyl-CoA synthetase alpha subunit: sucD; succinyl-CoA synthetase beta subunit: sucC.
* Glycerone phosphate <=> Methylglyoxal. Glycerone phosphate <=> Methylglyoxal + Orthophosphate (R01016, EC 4.2.3.3). Catalysed by methylglyoxal synthase: I6G31_03250.
* D-Ribulose 5-phosphate <=> D-Ribulose. ATP + D-Ribulose <=> ADP + D-Ribulose 5-phosphate (R01526, EC 2.7.1.47). Catalysed by D-ribulokinase: I6G31_10505.
* GTP <=> GMP. GTP + H2O <=> GMP + Diphosphate (R00426, EC 3.6.1.9). Catalysed by nucleoside triphosphate diphosphatase: mazG.
* GTP <=> Guanosine 3'-diphosphate 5'-triphosphate. ATP + GTP <=> AMP + Guanosine 3'-diphosphate 5'-triphosphate (R00429, EC 2.7.6.5). Catalysed by GTP pyrophosphokinase: relA (I6G31_05470); GTP diphosphokinase / guanosine-3',5'-bis(diphosphate) 3'-diphosphatase: spoT (I6G31_10785).
* Guanosine 3'-diphosphate 5'-triphosphate <=> Guanosine 3',5'-bis(diphosphate). Guanosine 3'-diphosphate 5'-triphosphate + H2O <=> Guanosine 3',5'-bis(diphosphate) + Orthophosphate (R03409, EC 3.6.1.11, 3.6.1.40). Catalysed by exopolyphosphatase / guanosine-5'-triphosphate,3'-diphosphate pyrophosphatase: gppA (I6G31_08435), ppx (I6G31_16955).
* Guanosine 3',5'-bis(diphosphate) <=> GDP. Guanosine 3',5'-bis(diphosphate) + H2O <=> GDP + Diphosphate (R00336, EC 3.1.7.2). Catalysed by GTP diphosphokinase / guanosine-3',5'-bis(diphosphate) 3'-diphosphatase: spoT.
* GDP <=> GTP. GTP + Pyruvate <=> GDP + Phosphoenolpyruvate (R00430, EC 2.7.1.40). Catalysed by pyruvate kinase: pyk, pykF.
* GTP <=> 3',5'-Cyclic GMP. GTP <=> 3',5'-Cyclic GMP + Diphosphate (R00434, EC 4.6.1.1). Catalysed by adenylate cyclase, class 2: I6G31_02075.
* GMP <=> Guanosine. ATP + Guanosine <=> ADP + GMP (R01228, EC 2.7.1.73). Catalysed by inosine kinase: I6G31_13495.
* Guanine <=> GMP. GMP + Diphosphate <=> Guanine + 5-Phospho-alpha-D-ribose 1-diphosphate (R01229, EC 2.4.2.22, 2.4.2.8). Catalysed by hypoxanthine phosphoribosyltransferase: hpt (I6G31_05700); xanthine phosphoribosyltransferase: gpt (I6G31_04950).
* Xanthine <=> Xanthosine 5'-phosphate. Xanthosine 5'-phosphate + Diphosphate <=> Xanthine + 5-Phospho-alpha-D-ribose 1-diphosphate (R02142, EC 2.4.2.22, 2.4.2.8). Catalysed by hypoxanthine phosphoribosyltransferase: hpt; xanthine phosphoribosyltransferase: gpt.
* Xanthosine 5'-phosphate <=> Xanthosine. Xanthosine 5'-phosphate + H2O <=> Xanthosine + Orthophosphate (R02719, EC 3.1.3.5). Catalysed by 5'-nucleotidase: I6G31_06240; 5'/3'-nucleotidase: surE; 5'-nucleotidase / UDP-sugar diphosphatase: I6G31_13520.
* Xanthosine <=> Xanthine. Xanthosine + Orthophosphate <=> Xanthine + alpha-D-Ribose 1-phosphate (R02297, EC 2.4.2.1). Catalysed by purine-nucleoside phosphorylase: deoD.
* dGTP <=> dGMP. dGTP + H2O <=> dGMP + Diphosphate (R01855, EC 3.6.1.-). Catalysed by XTP/dITP diphosphohydrolase: I6G31_05110.
* dGTP <=> Deoxyguanosine. dGTP + H2O <=> Deoxyguanosine + Triphosphate (R01856, EC 3.1.5.1). Catalysed by dGTPase: dgt (I6G31_05480).
* Deoxyguanosine <=> dGMP. dGMP + H2O <=> Deoxyguanosine + Orthophosphate (R01968, EC 3.1.3.5, 3.1.3.89). Catalysed by 5'-nucleotidase: I6G31_06240; 5'/3'-nucleotidase: surE; 5'-nucleotidase: I6G31_02450, I6G31_13680; 5'-deoxynucleotidase: yfbR (I6G31_16040); 5'-nucleotidase / UDP-sugar diphosphatase: I6G31_13520.
* Deoxyguanosine <=> Guanine. Deoxyguanosine + Orthophosphate <=> Guanine + 2-Deoxy-D-ribose 1-phosphate (R01969, EC 2.4.2.1). Catalysed by purine-nucleoside phosphorylase: deoD.
* GTP <=> dGTP. GTP + Formate <=> dGTP + CO2 + H2O (R11633, EC 1.1.98.6). Catalysed by ribonucleoside-triphosphate reductase (formate): nrdD (I6G31_07740).
* Dihydrofolate <=> Folate. Dihydrofolate + NAD+ <=> Folate + NADH + H+ (R02235, EC 1.5.1.3). Catalysed by dihydrofolate reductase: folA.
* Folate <=> Tetrahydrofolate. Tetrahydrofolate + 2 NAD+ <=> Folate + 2 NADH + 2 H+ (R00937, EC 1.5.1.3). Catalysed by dihydrofolate reductase: folA.
* Tetrahydrofolate <=> 10-Formyltetrahydrofolate. 10-Formyltetrahydrofolate + H2O <=> Formate + Tetrahydrofolate (R00944, EC 3.5.1.10). Catalysed by formyltetrahydrofolate deformylase: purU (I6G31_17425).
* Folinic acid <=> 5,10-Methenyltetrahydrofolate. ATP + Folinic acid + H+ <=> ADP + Orthophosphate + 5,10-Methenyltetrahydrofolate (R02301, EC 6.3.3.2). Catalysed by 5-formyltetrahydrofolate cyclo-ligase: I6G31_14555.
* Tetrahydrofolate <=> 10-Formyltetrahydrofolate. L-Methionyl-tRNA + 10-Formyltetrahydrofolate <=> Tetrahydrofolate + N-Formylmethionyl-tRNA (R03940, EC 2.1.2.9). Catalysed by methionyl-tRNA formyltransferase: fmt (I6G31_08575).
* Tetrahydrofolate <=> 5,10-Methenyltetrahydrofolate. 5'-Phosphoribosylglycinamide + 5,10-Methenyltetrahydrofolate + H2O <=> 5'-Phosphoribosyl-N-formylglycinamide + Tetrahydrofolate (R04326, EC 2.1.2.2). Catalysed by phosphoribosylglycinamide formyltransferase 1: purN.
* Folate <=> Tetrahydrofolate. Tetrahydrofolate + 2 NADP+ <=> Folate + 2 NADPH + 2 H+ (R00940, EC 1.5.1.3). Catalysed by dihydrofolate reductase: folA.
* Dihydrofolate <=> Folate. Dihydrofolate + NADP+ <=> Folate + NADPH + H+ (R02236, EC 1.5.1.3). Catalysed by dihydrofolate reductase: folA.
* L-Methionine <=> Methanethiol. O-Acetyl-L-homoserine + Methanethiol <=> L-Methionine + Acetate (R00651, EC 2.5.1.49). Catalysed by O-acetylhomoserine (thiol)-lyase: I6G31_11500.
* Hydrogen sulfide <=> Thiosulfate. Thiosulfate + Menaquinol <=> Sulfite + Hydrogen sulfide + Menaquinone (R10149, EC 1.8.5.5). Catalysed by thiosulfate reductase / polysulfide reductase chain A: phsA (I6G31_15405); thiosulfate reductase electron transport protein: I6G31_15400.
* Thiosulfate <=> Sulfite. Thiosulfate + Cyanide ion <=> Sulfite + Thiocyanate (R01931, EC 2.8.1.1). Catalysed by thiosulfate/3-mercaptopyruvate sulfurtransferase: sseA; thiosulfate sulfurtransferase: glpE (I6G31_10575).
* P1,P4-Bis(5'-adenosyl)tetraphosphate <=> ADP. P1,P4-Bis(5'-adenosyl)tetraphosphate + H2O <=> 2 ADP (R00125, EC 3.6.1.41). Catalysed by bis(5'-nucleosyl)-tetraphosphatase (symmetrical): apaH (I6G31_12670).
* AMP <=> Adenine. AMP + H2O <=> Adenine + D-Ribose 5-phosphate (R00182, EC 3.2.2.4). Catalysed by AMP nucleosidase: I6G31_00680; pyrimidine/purine-5'-nucleotide nucleosidase: I6G31_12860.
* Adenosine <=> Adenine. Adenosine + Orthophosphate <=> Adenine + alpha-D-Ribose 1-phosphate (R01561, EC 2.4.2.1). Catalysed by purine-nucleoside phosphorylase: deoD.
* AMP <=> Adenine. AMP + Diphosphate <=> Adenine + 5-Phospho-alpha-D-ribose 1-diphosphate (R00190, EC 2.4.2.7). Catalysed by adenine phosphoribosyltransferase: apt (I6G31_05840).
* ATP <=> AMP. ATP + H2O <=> AMP + Diphosphate (R00087, EC 3.6.1.9). Catalysed by nucleoside triphosphate diphosphatase: mazG.
* ATP <=> 3',5'-Cyclic AMP. ATP <=> 3',5'-Cyclic AMP + Diphosphate (R00089, EC 4.6.1.1). Catalysed by adenylate cyclase, class 2: I6G31_02075.
* 3',5'-Cyclic AMP <=> AMP. 3',5'-Cyclic AMP + H2O <=> AMP (R00191, EC 3.1.4.53). Catalysed by 3',5'-cyclic-AMP phosphodiesterase: cpdA (I6G31_12620).
* dATP <=> dADP. dATP + Pyruvate <=> dADP + Phosphoenolpyruvate (R01138, EC 2.7.1.40). Catalysed by pyruvate kinase: pyk, pykF.
* dADP <=> dAMP. ATP + dAMP <=> ADP + dADP (R01547, EC 2.7.4.3). Catalysed by adenylate kinase: adk.
* dAMP <=> Deoxyadenosine. dAMP + H2O <=> Deoxyadenosine + Orthophosphate (R02088, EC 3.1.3.5, 3.1.3.89). Catalysed by 5'-nucleotidase: I6G31_06240; 5'/3'-nucleotidase: surE; 5'-nucleotidase: I6G31_02450, I6G31_13680; 5'-deoxynucleotidase: yfbR; 5'-nucleotidase / UDP-sugar diphosphatase: I6G31_13520.
* Deoxyadenosine <=> Deoxyinosine. Deoxyadenosine + H2O <=> Deoxyinosine + Ammonia (R02556, EC 3.5.4.4). Catalysed by adenosine deaminase: add.
* Deoxyadenosine <=> Adenine. Deoxyadenosine + Orthophosphate <=> Adenine + 2-Deoxy-D-ribose 1-phosphate (R02557, EC 2.4.2.1). Catalysed by purine-nucleoside phosphorylase: deoD.
* ATP <=> dATP. ATP + Formate <=> dATP + CO2 + H2O (R11634, EC 1.1.98.6). Catalysed by ribonucleoside-triphosphate reductase (formate): nrdD.
* Dimethyl sulfide <=> Dimethyl sulfoxide. Dimethyl sulfide + Menaquinone + H2O <=> Dimethyl sulfoxide + Menaquinol (R09501, EC 1.8.5.3). Catalysed by anaerobic dimethyl sulfoxide reductase subunit A: I6G31_00775, I6G31_16270; anaerobic dimethyl sulfoxide reductase subunit B: dmsB (I6G31_00770), dmsB (I6G31_16265); anaerobic dimethyl sulfoxide reductase subunit C: I6G31_00765, I6G31_16260.
* L-Methionine <=> Methanethiol. L-Methionine + H2O <=> Methanethiol + Ammonia + 2-Oxobutanoate (R00654, EC 4.4.1.11). Catalysed by methionine-gamma-lyase: I6G31_00935, I6G31_13100.
* L-Methionine <=> L-Methionine S-oxide. L-Methionine + Thioredoxin disulfide + H2O <=> L-Methionine S-oxide + Thioredoxin (R02025, EC 1.8.4.14). Catalysed by L-methionine (R)-S-oxide reductase: I6G31_02025.
* Cob(I)yrinate a,c diamide <=> Adenosyl cobyrinate a,c diamide. Cob(I)yrinate a,c diamide + ATP <=> Adenosyl cobyrinate a,c diamide + Triphosphate (R05220, EC 2.5.1.17). Catalysed by cob(I)alamin adenosyltransferase: cobO.
* 1-(5'-Phosphoribosyl)-5-amino-4-imidazolecarboxamide <=> 5-Amino-4-imidazolecarboxyamide. 1-(5'-Phosphoribosyl)-5-amino-4-imidazolecarboxamide + Diphosphate <=> 5-Amino-4-imidazolecarboxyamide + 5-Phospho-alpha-D-ribose 1-diphosphate (R04378, EC 2.4.2.7). Catalysed by adenine phosphoribosyltransferase: apt.
* IMP <=> Inosine. ATP + Inosine <=> ADP + IMP (R01131, EC 2.7.1.73). Catalysed by inosine kinase: I6G31_13495.
* Hypoxanthine <=> Deoxyinosine. Deoxyinosine + Orthophosphate <=> Hypoxanthine + 2-Deoxy-D-ribose 1-phosphate (R02748, EC 2.4.2.1). Catalysed by purine-nucleoside phosphorylase: deoD.
* IMP <=> Hypoxanthine. IMP + Diphosphate <=> Hypoxanthine + 5-Phospho-alpha-D-ribose 1-diphosphate (R01132, EC 2.4.2.8). Catalysed by hypoxanthine phosphoribosyltransferase: hpt.
* Dimethylallyl diphosphate <=> tRNA containing 6-isopentenyladenosine. Dimethylallyl diphosphate + tRNA adenine <=> Diphosphate + tRNA containing 6-isopentenyladenosine (R01122, EC 2.5.1.75). Catalysed by tRNA dimethylallyltransferase: miaA (I6G31_08160).
* 3-Methyl-2-oxobutanoic acid <=> L-Valine. L-Valine + Pyruvate <=> 3-Methyl-2-oxobutanoic acid + L-Alanine (R01215, EC 2.6.1.66). Catalysed by valine--pyruvate aminotransferase: I6G31_10830; alanine-synthesizing transaminase: I6G31_16045.
* 2-Oxobutanoate <=> Propanoyl-CoA. 2-Oxobutanoate + CoA <=> Propanoyl-CoA + Formate (R06987, EC 2.3.1.54). Catalysed by formate C-acetyltransferase: pflB.
* alpha-D-Glucose <=> D-Fructose (R00878, EC 5.3.1.5). Catalysed by xylose isomerase: xylA (I6G31_01080).
* D-Fructose <=> D-Fructose 6-phosphate. ATP + D-Fructose <=> ADP + D-Fructose 6-phosphate (R00760, EC 2.7.1.4). Catalysed by fructokinase: I6G31_13460.
* D-Fructose 1-phosphate <=> Glycerone phosphate. D-Fructose 1-phosphate <=> Glycerone phosphate + D-Glyceraldehyde (R02568, EC 4.1.2.13). Catalysed by fructose-bisphosphate aldolase, class II: fbaA; fructose-bisphosphate aldolase, class I: fbaB.
* D-Fructose 1-phosphate <=> D-Fructose 1,6-bisphosphate. ATP + D-Fructose 1-phosphate <=> ADP + D-Fructose 1,6-bisphosphate (R13203, EC 2.7.1.56). Catalysed by 1-phosphofructokinase: fruK (I6G31_03030), fruK (I6G31_13630).
* alpha-D-Glucose <=> beta-D-Glucose (R01602, EC 5.1.3.3). Catalysed by aldose 1-epimerase: galM.
* alpha-D-Glucose 6-phosphate <=> alpha-D-Glucose. Protein N(pi)-phospho-L-histidine + D-Glucose <=> Protein histidine + alpha-D-Glucose 6-phosphate (R02738, EC 2.7.1.199). Catalysed by sugar PTS system EIIA component: crr (I6G31_15280); glucose PTS system EIICB or EIICBA component: ptsG (I6G31_12885); maltose/glucose PTS system EIICB component: I6G31_10225.
* CTP <=> CMP. CTP + H2O <=> CMP + Diphosphate (R00515, EC 3.6.1.9, 3.6.1.-). Catalysed by nucleoside triphosphate diphosphatase: mazG; nucleoside triphosphate pyrophosphatase: maf (I6G31_06890).
* CMP <=> Cytosine. CMP + H2O <=> Cytosine + D-Ribose 5-phosphate (R00510, EC 3.2.2.10). Catalysed by pyrimidine/purine-5'-nucleotide nucleosidase: I6G31_12860.
* CMP <=> Cytidine. CMP + H2O <=> Cytidine + Orthophosphate (R00511, EC 3.1.3.5). Catalysed by 5'-nucleotidase: I6G31_06240; 5'/3'-nucleotidase: surE; 5'-nucleotidase / UDP-sugar diphosphatase: I6G31_13520.
* Cytidine <=> Uridine. Cytidine + H2O <=> Uridine + Ammonia (R01878, EC 3.5.4.5). Catalysed by cytidine deaminase: cdd (I6G31_03860).
* Uracil <=> Cytosine. Cytosine + H2O <=> Uracil + Ammonia (R00974, EC 3.5.4.1). Catalysed by cytosine/creatinine deaminase: I6G31_17590.
* CMP <=> Cytidine. ATP + Cytidine <=> ADP + CMP (R00513, EC 2.7.1.48). Catalysed by uridine kinase: udk (I6G31_03835).
* CMP <=> Cytidine. UTP + Cytidine <=> UDP + CMP (R00516). Catalysed by uridine kinase: udk.
* CMP <=> Cytidine. GTP + Cytidine <=> GDP + CMP (R00517, EC 2.7.1.48). Catalysed by uridine kinase: udk.
* CMP <=> Cytidine. dATP + Cytidine <=> dADP + CMP (R01548). Catalysed by uridine kinase: udk.
* CMP <=> Cytidine. dGTP + Cytidine <=> dGDP + CMP (R02091). Catalysed by uridine kinase: udk.
* CMP <=> Cytidine. dCTP + Cytidine <=> dCDP + CMP (R02371). Catalysed by uridine kinase: udk.
* CMP <=> Cytidine. dUTP + Cytidine <=> dUDP + CMP (R02372). Catalysed by uridine kinase: udk.
* CDP <=> CMP. ATP + CMP <=> ADP + CDP (R00512, EC 2.7.4.25). Catalysed by CMP/dCMP kinase: cmk (I6G31_03470).
* dCTP <=> dUTP. dCTP + H2O <=> dUTP + Ammonia (R02325, EC 3.5.4.13). Catalysed by dCTP deaminase: dcd (I6G31_03830).
* dUDP <=> dUMP. ATP + dUMP <=> ADP + dUDP (R02098, EC 2.7.4.9). Catalysed by dTMP kinase: I6G31_02840.
* dUTP <=> UTP. UTP + Formate <=> dUTP + CO2 + H2O (R11635, EC 1.1.98.6). Catalysed by ribonucleoside-triphosphate reductase (formate): nrdD.
* CTP <=> dCTP. CTP + Formate <=> dCTP + CO2 + H2O (R11636, EC 1.1.98.6). Catalysed by ribonucleoside-triphosphate reductase (formate): nrdD.
* D-Lysine <=> 6-Amino-2-oxohexanoate. D-Lysine + 2-Oxo acid <=> 6-Amino-2-oxohexanoate + D-Amino acid (R02851, EC 2.6.1.21). Catalysed by D-alanine transaminase: I6G31_16290.
* L-Serine <=> D-Serine (R00589, EC 5.1.1.10). Catalysed by amino-acid racemase: I6G31_15995.
* D-Serine <=> Pyruvate. D-Serine <=> Pyruvate + Ammonia (R00221, EC 4.3.1.18). Catalysed by D-serine dehydratase: I6G31_05595.
* L-Serine <=> Dehydroalanine. L-Serine <=> Dehydroalanine + H2O (R00590, EC 4.3.1.17). Catalysed by L-serine dehydratase: I6G31_03685, I6G31_16815.
* L-Serine <=> 5,10-Methylenetetrahydromethanopterin. L-Serine + 5,6,7,8-Tetrahydromethanopterin <=> 5,10-Methylenetetrahydromethanopterin + Glycine + H2O (R09099, EC 2.1.2.1). Catalysed by glycine hydroxymethyltransferase: I6G31_15105.
* Chitobiose <=> N-Acetyl-D-glucosamine. Chitobiose + H2O <=> 2 N-Acetyl-D-glucosamine (R00022, EC 3.2.1.52). Catalysed by beta-N-acetylhexosaminidase: nagZ (I6G31_02805).
* Uroporphyrinogen I <=> Coproporphyrinogen I. Uroporphyrinogen I <=> Coproporphyrinogen I + 4 CO2 (R04972, EC 4.1.1.37). Catalysed by uroporphyrinogen decarboxylase: hemE.
* Heme <=> Heme O. Heme + H2O + trans,trans-Farnesyl diphosphate <=> Heme O + Diphosphate (R07411, EC 2.5.1.141). Catalysed by heme o synthase: cyoE (I6G31_06015).
* Hydroxyproline <=> L-1-Pyrroline-3-hydroxy-5-carboxylate. Hydroxyproline + NAD+ <=> L-1-Pyrroline-3-hydroxy-5-carboxylate + NADH + H+ (R03291, EC 1.5.1.2). Catalysed by pyrroline-5-carboxylate reductase: I6G31_05100.
* Hydroxyproline <=> L-1-Pyrroline-3-hydroxy-5-carboxylate. Hydroxyproline + NADP+ <=> L-1-Pyrroline-3-hydroxy-5-carboxylate + NADPH + H+ (R03293, EC 1.5.1.2). Catalysed by pyrroline-5-carboxylate reductase: I6G31_05100.
* alpha-D-Ribose 1-phosphate <=> D-Ribose 5-phosphate (R01057, EC 5.4.2.2, 5.4.2.7). Catalysed by phosphoglucomutase: pgm; phosphopentomutase: deoB (I6G31_12255).
* UMP <=> UTP. UTP + H2O <=> UMP + Diphosphate (R00662, EC 3.6.1.9, 3.6.1.-). Catalysed by nucleoside triphosphate diphosphatase: mazG; nucleoside triphosphate pyrophosphatase: maf.
